NP_bin_60_pep (JianfengLiu1/Biohydrogen_GEMs_iMeta): Oxidative Phosphorylation
Organism: an organism or community that the file does not name
14 reactions and 10 genes.
The model file names no subsystems; reactions are grouped by the subsystem or pathway that their identifiers have in BiGG, VMH, KEGG or MetaCyc, so a group may be only a fragment of its pathway.

1. ATP synthase (four protons for one ATP) (periplasm) (ATPS4rpp), EC 3.6.3.14
   ADP [cytosol] + 4 H+ [periplasm] + Phosphate [cytosol] <-> ATP [cytosol] + H2O [cytosol] + 3 H+ [cytosol]
   Genes: NP_bin_60_GM002003 and NP_bin_60_GM002009
   MetaNetX MNXR96136

2. Calcium transport via ABC system (CA2abc), EC 3.6.3.8
   ATP [cytosol] + Calcium [extracellular space] + H2O [cytosol] -> ADP [cytosol] + Calcium [cytosol] + H+ [cytosol] + Phosphate [cytosol]
   Rhea 18105, 18106; MetaNetX MNXR96434

3. Ubiquinol   cytochrome c reductase (CYO1_KT)
   2 Ferricytochrome c C42H52FeN8O6S2 [cytosol] + 2 H+ [cytosol] + Ubiquinol-8 [cytosol] -> 2 Ferrocytochrome c C42H53FeN8O6S2 [cytosol] + 2 H+ [periplasm] + Ubiquinone-8 [cytosol]
   MetaNetX MNXR96964

4. Cytochrome oxidase bd (ubiquinol-8: 2 protons) (CYTBD)
   2 H+ [cytosol] + 0.5 O2 [cytosol] + Ubiquinol-8 [cytosol] -> H2O [cytosol] + 2 H+ [extracellular space] + Ubiquinone-8 [cytosol]
   Genes: NP_bin_60_GM000830
   MetaNetX MNXR97031

5. Cytochrome oxidase bd (ubiquinol-8: 2 protons) (periplasm) (CYTBDpp)
   2 H+ [cytosol] + 0.5 O2 [cytosol] + Ubiquinol-8 [cytosol] -> H2O [cytosol] + 2 H+ [periplasm] + Ubiquinone-8 [cytosol]
   Genes: NP_bin_60_GM000830
   MetaNetX MNXR97031

6. D-lactate dehydrogenase (LDH_D2)
   D-Lactate + Ubiquinone-8 -> Pyruvate + Ubiquinol-8  (cytosol)
   Genes: NP_bin_60_GM000594
   Rhea 29079, 29080; MetaNetX MNXR101039

7. L-Lactate dehydrogenase (ubiquinone) (L_LACD2), EC 1.1.2.3
   L-Lactate + Ubiquinone-8 -> Pyruvate + Ubiquinol-8  (cytosol)
   Genes: NP_bin_60_GM000870 and NP_bin_60_GM001886
   MetaNetX MNXR101273

8. Polyphosphate kinase (PPK)
   ATP + Phosphate -> ADP + Diphosphate  (cytosol)
   Genes: NP_bin_60_GM001690

9. Polyphosphate kinase (PPK2)
   ATP + Diphosphate -> ADP + Inorganic triphosphate  (cytosol)
   Genes: NP_bin_60_GM001690

10. Succinate dehyrdogenase (SUCD4)
   FADH2 + Ubiquinone-8 -> FAD + Ubiquinol-8  (cytosol)
   Genes: NP_bin_60_GM001659
   MetaNetX MNXR104630

11. Thioredoxin reductase (NADPH) (TRDR), EC 1.6.4.5, 1.8.1.9
   H+ + NADPH + Oxidized thioredoxin -> NADP+ + Reduced thioredoxin  (cytosol)
   Genes: NP_bin_60_GM001397 or (NP_bin_60_GM000290 and NP_bin_60_GM001397)
   KEGG R02016; MetaNetX MNXR104766

12. Cytochrome oxidase bd (menaquinol-8: 2 protons) (periplasm) (CYTBD2pp)
   2 H+ [cytosol] + Menaquinol 8 [cytosol] + 0.5 O2 [cytosol] -> H2O [cytosol] + 2 H+ [periplasm] + Menaquinone 8 [cytosol]
   Genes: NP_bin_60_GM000830
   MetaNetX MNXR97032

13. L-Lactate dehydrogenase (menaquinone) (L_LACD3), EC 1.1.2.3
   L-Lactate + Menaquinone 8 -> Menaquinol 8 + Pyruvate  (cytosol)
   Genes: NP_bin_60_GM000870 and NP_bin_60_GM001886
   MetaNetX MNXR101275

14. Quinol monooxygenase (menaquinol 8) (QMO3)
   Menaquinol 8 + 2 O2 -> 2 H+ + Menaquinone 8 + 2 Superoxide anion  (cytosol)
   Rhea 29183, 29184; MetaNetX MNXR103393

Genes: NP_bin_60_GM002003, NP_bin_60_GM002009, NP_bin_60_GM000830, NP_bin_60_GM000594, NP_bin_60_GM000870, NP_bin_60_GM001886, NP_bin_60_GM001690, NP_bin_60_GM001659, NP_bin_60_GM001397, NP_bin_60_GM000290